acetylene degradation in an organism or community that the file does not name
Subsystem of SRR22360838_bin.1 (ParkinsonLab/Chicken_microbiome), a genome-scale metabolic model of an organism or community that the file does not name. It holds 3 reactions and 2 genes.

1. acetyl-CoA:phosphate acetyltransferase (rxn00173_c0), EC 2.3.1.8
   Phosphate + Acetyl-CoA <-> CoA + Acetylphosphate  (cytosol)
   Genes: k141_20847_2549_1560

2. ATP:acetate phosphotransferase (rxn00225_c0), EC 2.7.2.1
   ATP + Acetate <-> ADP + Acetylphosphate  (cytosol)
   Genes: k141_20847_1497_307

3. Glycerol:NAD+ oxidoreductase (rxn00763_c0), EC 1.1.1.21, 1.1.1.139
   NAD + Glycerol <-> H+ + NADH + D-Glyceraldehyde  (cytosol)

Genes: k141_20847_2549_1560, k141_20847_1497_307